One subsystem of AGORA 1.03 Prevotella denticola F0289, a genome-scale metabolic model of Prevotella denticola F0289: 14 reactions and 12 genes.

- 1-Pyrroline-4-hydroxy-2-carboxylate + H2O + H+ ⇌ 2,5-Dioxopentanoate + Ammonium in the cytosol. 1-Pyrroline-4-hydroxy-2-carboxylate aminohydrolase (decyclizing), encoded by g.3366.peg.1161.
- N(2)-acetyl-L-ornithine + Carbamoyl phosphate → N-Acetyl-L-citrulline + phosphate in the cytosol. N-acetylornithine carbamoyltransferase, encoded by g.3366.peg.1581.
- L-argininium(1+) + H+ → agmatinium(2+) + CO2 in the cytosol. arginine decarboxylase (EC 4.1.1.19), encoded by g.3366.peg.2405.
- agmatinium(2+) + H2O → N-Carbamoylputrescine + Ammonium in the cytosol. Agmantine deiminase, encoded by g.3366.peg.283.
- 2-Oxoglutarate + erythro-4-hydroxy-L-glutamate(1-) → 4-hydroxy-2-oxoglutarate(2-) + L-glutamate(1-) in the cytosol. L-Erythro-4-Hydroxyglutamate:2-Oxoglutarate Aminotransferase (EC 2.6.1.23), encoded by g.3366.peg.1176 or g.3366.peg.1372 or g.3366.peg.358 or g.3366.peg.1695.
- gamma-glutamyl-gamma-butyraldehyde + H2O + NADP+ ⇌ gamma-glutamyl-gamma aminobutyric acid + 2 H+ + NADPH in the cytosol. gamma-glutamyl-gamma aminobutyric acid dehydrogenase (EC 1.2.1.-), encoded by g.3366.peg.1769.
- gamma-glutamyl-gamma-butyraldehyde + H2O + NAD+ ⇌ gamma-glutamyl-gamma aminobutyric acid + 2 H+ + NADH in the cytosol. Gamma-glutamyl-gamma aminobutyric acid dehydrogenase, NAD, encoded by g.3366.peg.1769.
- 5-Methylthioadenosine + H2O → 5-Methylthio-D-ribose + Adenine in the cytosol. methylthioadenosine nucleosidase (EC 3.2.2.16, 3.2.2.9), encoded by (g.3366.peg.1045) and (g.3366.peg.1045).
- Acetyl-CoA + Spermidine → N(1)-acetylspermidinium(2+) + CoA + H+ in the cytosol. Spermidine acetyltransferase (EC 2.3.1.57), encoded by g.3366.peg.2372.
- Acetyl-CoA + Spermidine → CoA + H+ + N(8)-acetylspermidinium(2+) in the cytosol. Spermidine acetyltransferase (N8) (EC 2.3.1.57, 2.6.1.29), encoded by g.3366.peg.2372.
- H2O + 2 H+ + Urea → CO2 + 2 Ammonium in the cytosol. urease (EC 3.5.1.5), encoded by g.3366.peg.366.
- Ornithine + Succinate → H2O + N2-Succinyl-L-ornithine in the cytosol. putative succinylornthine synthesis (hypothetical reaction), no gene assigned.
- Carbamoyl phosphate + N2-Succinyl-L-ornithine → phosphate + N-succinyl-L-citrulline in the cytosol. N-succinyl-L-ornithine transcarbamylase, no gene assigned.
- H2O + N-succinyl-L-citrulline → L-citrulline + H+ + Succinate in the cytosol. N-succinyl-L-citrulline desuccinylase (spontaneous), no gene assigned.

Subsystem: Arginine and proline metabolism